blankName (bioengtaltech/eciYali5-GEM): Pyruvate metabolism
Organism: Yarrowia lipolytica CLIB122
20 reactions and 15 genes.

reaction | equation | compartment | EC | gene rule | PMID
554: hydroxyacylglutathione hydrolase | H2O [mitochondrion] + (R)-S-lactoylglutathione [mitochondrion] + 0.0132479 prot_Q6CA02 [cytoplasm] => (R)-lactate [mitochondrion] + H+_p+1 [mitochondrion] + glutathione [mitochondrion] | several | - | YALI0D06974g | -
2: (R)-lactate:ferricytochrome-c 2-oxidoreductase | 2 ferricytochrome c [mitochondrion] + (R)-lactate [mitochondrion] + 0.279788 prot_Q6C773 [cytoplasm] + 0.0536421 prot_Q6C9Q0 [cytoplasm] => 2 ferrocytochrome c [mitochondrion] + pyruvate [mitochondrion] | several | - | YALI0E03212g and YALI0D09273g | -
718: malic enzyme (NAD) | NAD [mitochondrion] + (S)-malate [mitochondrion] + 0.143144 prot_Q6C5F0 [cytoplasm] => pyruvate [mitochondrion] + NADH [mitochondrion] + CO2 [mitochondrion] | several | - | YALI0E18634g | -
103: acetyl-CoA C-acetyltransferase | 2 acetyl-CoA + 0.907568 prot_Q6CFB6 => acetoacetyl-CoA + CoA | cytoplasm | - | YALI0B08536g | -
103_REV: acetyl-CoA C-acetyltransferase (reversible) | acetoacetyl-CoA + CoA + 2.24761e-06 prot_Q6CFB6 => 2 acetyl-CoA | cytoplasm | - | YALI0B08536g | -
104: acetyl-CoA C-acetyltransferase | 2 acetyl-CoA [mitochondrion] + 4.09805 prot_Q6L8K7 [cytoplasm] => acetoacetyl-CoA [mitochondrion] + CoA [mitochondrion] | several | - | YALI0E11099g | -
104_REV: acetyl-CoA C-acetyltransferase (reversible) | acetoacetyl-CoA [mitochondrion] + CoA [mitochondrion] + 2.29761e-06 prot_Q6L8K7 [cytoplasm] => 2 acetyl-CoA [mitochondrion] | several | - | YALI0E11099g | -
111: acetyl-CoA hydrolase | H2O [mitochondrion] + acetyl-CoA [mitochondrion] + 2.22111 prot_Q6C3Z9 [cytoplasm] => acetate [mitochondrion] + H+_p+1 [mitochondrion] + CoA [mitochondrion] | several | - | YALI0E30965g | -
1_EXP_1: (R)-lactate:ferricytochrome-c 2-oxidoreductase | (R)-lactate [cytoplasm] + 2 ferricytochrome c [mitochondrion] + 0.279788 prot_Q6C773 [cytoplasm] + 0.0536421 prot_Q6C9Q0 [cytoplasm] => 2 ferrocytochrome c [mitochondrion] + pyruvate [cytoplasm] | several | - | YALI0D09273g and YALI0E03212g | -
959: pyruvate decarboxylase | pyruvate + H+_p+1 + 0.0841787 prot_Q6C9L5 => acetaldehyde + CO2 | cytoplasm | - | YALI0D10131g | -
1_EXP_2: (R)-lactate:ferricytochrome-c 2-oxidoreductase | (R)-lactate [cytoplasm] + 2 ferricytochrome c [mitochondrion] + 3.59864 prot_Q6CCU5 [cytoplasm] => 2 ferrocytochrome c [mitochondrion] + pyruvate [cytoplasm] | several | - | YALI0C06446g | -
4: (S)-lactate:ferricytochrome-c 2-oxidoreductase | 2 ferricytochrome c [mitochondrion] + (S)-lactate [cytoplasm] + 0.279788 prot_Q6C773 [cytoplasm] + 0.0536421 prot_Q6C9Q0 [cytoplasm] => 2 ferrocytochrome c [mitochondrion] + pyruvate [cytoplasm] | several | - | YALI0E03212g and YALI0D09273g | -
553: hydroxyacylglutathione hydrolase | H2O + (R)-S-lactoylglutathione + 0.0132479 prot_Q6CA02 => (R)-lactate + H+_p+1 + glutathione | cytoplasm | - | YALI0D06974g | -
688_EXP_1: L-lactaldehyde:NADP+ 1-oxidoreductase | H+_p+1 + methylglyoxal + NADPH + 0.247413 prot_Q6C9X2 => NADP(+) + (S)-lactaldehyde | cytoplasm | - | YALI0D07634g | -
696: lactaldehyde dehydrogenase | NAD + H2O + (S)-lactaldehyde + 0.780944 prot_standard => (S)-lactate + 2 H+_p+1 + NADH | cytoplasm | - | - | -
688_EXP_2: L-lactaldehyde:NADP+ 1-oxidoreductase | H+_p+1 + methylglyoxal + NADPH + 1.19149 prot_Q6C9Z8 => NADP(+) + (S)-lactaldehyde | cytoplasm | - | YALI0D07062g | -
688_EXP_3: L-lactaldehyde:NADP+ 1-oxidoreductase | H+_p+1 + methylglyoxal + NADPH + 1.75037 prot_Q6C9C1 => NADP(+) + (S)-lactaldehyde | cytoplasm | - | YALI0D12386g | -
688_EXP_4: L-lactaldehyde:NADP+ 1-oxidoreductase | H+_p+1 + methylglyoxal + NADPH + 2.87352 prot_Q6C2C1 => NADP(+) + (S)-lactaldehyde | cytoplasm | - | YALI0F09097g | -
688_EXP_5: L-lactaldehyde:NADP+ 1-oxidoreductase | H+_p+1 + methylglyoxal + NADPH + 2.81941 prot_Q6C0G5 => NADP(+) + (S)-lactaldehyde | cytoplasm | - | YALI0F24937g | -
697: lactoylglutathione lyase | methylglyoxal + glutathione + 0.00565888 prot_Q6C4S7 => (R)-S-lactoylglutathione | cytoplasm | - | YALI0E24057g | -